Faecimonas_intestinavium_corn_gapFilled_adapted (ParkinsonLab/Chicken_microbiome): pyruvate fermentation to butanol I
Organism: an organism or community that the file does not name
7 reactions and 3 genes.

1. Ethanol:NADP+ oxidoreductase (rxn00536_c0), EC 1.1.1.2
   NADP + Ethanol ⇌ H+ + Acetaldehyde + NADPH  (cytosol)
   Genes: k141_595_3401_4549 or k141_610_11581_14142

2. Glycerol:NADP+ oxidoreductase (rxn00765_c0), EC 1.1.1.2
   NADP + Glycerol ⇌ H+ + NADPH + D-Glyceraldehyde  (cytosol)
   Genes: k141_610_11581_14142

3. butanal:NAD+ oxidoreductase (CoA-acylating) (rxn00869_c0), EC 1.2.1.57
   NAD + CoA + Butanal ⇌ H+ + NADH + Butyryl-CoA  (cytosol)
   Genes: k141_610_11581_14142

4. butanal:NADP+ oxidoreductase (CoA-acylating) (rxn00870_c0), EC 1.2.1.57
   CoA + NADP + Butanal ⇌ H+ + NADPH + Butyryl-CoA  (cytosol)
   Genes: k141_610_11581_14142

5. indole-3-ethanol:NADP+ oxidoreductase (rxn01939_c0), EC 1.1.1.2
   NADP + Tryptophol ⇌ H+ + NADPH + Indoleacetaldehyde  (cytosol)
   Genes: k141_595_3401_4549 or k141_610_11581_14142

6. 6-Hydroxyhexanoate:NADP+ oxidoreductase (rxn03546_c0), EC 1.1.1.2
   NADP + 6-Hydroxyhexanoate ⇌ H+ + NADPH + 6-Oxohexanoate  (cytosol)
   Genes: k141_595_3401_4549 or k141_610_11581_14142

7. pyruvate ferredoxin oxidoreductase (rxn05938_c0), EC 1.2.7.1
   H+ + Acetyl-CoA + CO2 + 2 Reducedferredoxin ⇌ Pyruvate + CoA + 2 Oxidizedferredoxin  (cytosol)
   Genes: k141_700_6402_2998